L_lactis_3A (DriesClose/Validation-PaRMMoSaHN): ectoine biosynthesis
Organism: an organism or community that the file does not name
3 reactions and 3 genes.

reaction | equation | compartment | EC | gene rule | PMID
rxn00337_c0: ATP:L-aspartate 4-phosphotransferase | ATP + L-Aspartate <-> ADP + 4-Phospho-L-aspartate | cytosol | 2.7.2.4 | EABAIN_04025 | -
rxn01643_c0: L-Aspartate-4-semialdehyde:NADP+ oxidoreductase (phosphorylating) | Phosphate + NADP + L-Aspartate4-semialdehyde <-> H+ + NADPH + 4-Phospho-L-aspartate | cytosol | 1.2.1.11 | EABAIN_08735 | -
rxn04786_c0: L-2,4-diaminobutyrate:2-oxoglutarate 4-aminotransferase | L-Glutamate + L-Aspartate4-semialdehyde <-> 2-Oxoglutarate + L-2,4-Diaminobutyrate | cytosol | 2.6.1.76 | EABAIN_04320 | -

Genes: EABAIN_04025, EABAIN_08735, EABAIN_04320